# Cardiolipin Biosynthesis CL(18:1(9Z)/18:2(9Z,12Z)/22:1(13Z)/22:1(13Z)) (SMP0081652, PW082668)

Organism: Arabidopsis thaliana
Category: Metabolite Pathway / Metabolic

## Summary
Cardiolipin (CL) is an important component of the inner mitochondrial membrane, and it is essential for the optimal function of numerous enzymes that are involved in mitochondrial energy metabolism (Wikipedia). Cardiolipin biosynthesis occurs mainly in the mitochondria. All membrane-localized enzymes are coloured dark green in the image. First, dihydroxyacetone phosphate (or glycerone phosphate) from glycolysis is used by the chloroplastic enzyme glycerol-3-phosphate dehydrogenase [NAD(+)] to synthesize sn-glycerol 3-phosphate. Second, the mitochondrial enzyme glycerol-3-phosphate acyltransferase esterifies an acyl-group to the sn-1 position of sn-glycerol 3-phosphate to form 1-acyl-sn-glycerol 3-phosphate (lysophosphatidic acid or LPA). Third, the enzyme 1-acyl-sn-glycerol-3-phosphate acyltransferase converts LPA into phosphatidic acid (PA or 1,2-diacyl-sn-glycerol 3-phosphate) by esterifying an acyl-group to the sn-2 position of the glycerol backbone. PA is then transferred to the inner mitochondrial membrane to continue cardiolipin synthesis. Fourth, magnesium-dependent phosphatidate cytidylyltransferase catalyzes the conversion of PA into CDP-diacylglycerol. Fifth, CDP-diacylglycerol--glycerol-3-phosphate 3-phosphatidyltransferase synthesizes phosphatidylglycerophosphate (PGP). Sixth, phosphatidylglycerophosphatase and protein-tyrosine phosphatase dephosphorylates PGP to form phosphatidylglycerol (PG). Last, cardiolipin synthase catalyzes the synthesis of cardiolipin by transferring a phosphatidyl group from a second CDP-diacylglycerol to PG. It requires a divalent metal cation cofactor.

## Proteins
Cardiolipin synthase (CMP-forming), mitochondrial (CLS, Q93YW7); Phosphatidate cytidylyltransferase 1 (CDS1, O04928); 1-acyl-sn-glycerol-3-phosphate acyltransferase 3 (LPAT3, Q9SYC8); Putative dual specificity protein phosphatase DSP8 (AT2G35680, Q9ZQP1); glycerol-3-phosphate acyltransferase 1 (GPAT1, Q9SHJ5); CDP-diacylglycerol--glycerol-3-phosphate 3-phosphatidyltransferase 1, chloroplastic (PGP1, O80952); Glycerol-3-phosphate dehydrogenase [NAD(+)] 1, chloroplastic (DHAPRD, Q9SCX9)

## Metabolites
CDP-DG(18:1(9Z)/18:2(9Z,12Z)); CDP-DG(22:1(13Z)/22:1(13Z)); CL(18:1(9Z)/18:2(9Z,12Z)/22:1(13Z)/22:1(13Z)); Coenzyme A; Cytidine monophosphate; Cytidine triphosphate; Dihydroxyacetone phosphate; Glycerol 3-phosphate; Hydrogen Ion; LPA(18:1(9Z)/0:0); Linoleoyl-CoA; NAD; NADH; Oleoyl-CoA; PA(18:1(9Z)/18:2(9Z,12Z)); PG(18:1(9Z)/18:2(9Z,12Z)); PGP(18:1(9Z)/18:2(9Z,12Z)); Phosphate; Pyrophosphate; Water

## Reactions and transport
1. NADH + Dihydroxyacetone phosphate + Hydrogen Ion => NAD + Glycerol 3-phosphate; enzyme: Glycerol-3-phosphate dehydrogenase [NAD(+)], chloroplastic (DHAPRD)
2. Oleoyl-CoA + Glycerol 3-phosphate => Coenzyme A + LPA(18:1(9Z)/0:0); enzyme: glycerol-3-phosphate acyltransferase 1 (GPAT1)
3. Linoleoyl-CoA + LPA(18:1(9Z)/0:0) => Coenzyme A + PA(18:1(9Z)/18:2(9Z,12Z)); enzyme: 1-acyl-sn-glycerol-3-phosphate acyltransferase 3 (LPAT3)
4. Transport: PA(18:1(9Z)/18:2(9Z,12Z)) [Mitochondrial Outer Membrane] => PA(18:1(9Z)/18:2(9Z,12Z)) [Mitochondrial Inner Membrane]
5. Cytidine triphosphate + PA(18:1(9Z)/18:2(9Z,12Z)) => CDP-DG(18:1(9Z)/18:2(9Z,12Z)) + Pyrophosphate; enzyme: Phosphatidate cytidylyltransferase 1 (CDS1); EC 2.7.7.41
6. CDP-DG(18:1(9Z)/18:2(9Z,12Z)) + Glycerol 3-phosphate => Cytidine monophosphate + PGP(18:1(9Z)/18:2(9Z,12Z)); enzyme: CDP-diacylglycerol--glycerol-3-phosphate 3-phosphatidyltransferase 1, chloroplastic (PGP1); EC 2.7.8.5
7. Water + PGP(18:1(9Z)/18:2(9Z,12Z)) => PG(18:1(9Z)/18:2(9Z,12Z)) + Phosphate; enzyme: Putative dual specificity protein phosphatase DSP8 (AT2G35680)
8. PG(18:1(9Z)/18:2(9Z,12Z)) + CDP-DG(22:1(13Z)/22:1(13Z)) => Cytidine monophosphate + CL(18:1(9Z)/18:2(9Z,12Z)/22:1(13Z)/22:1(13Z)); enzyme: Cardiolipin synthase (CMP-forming), mitochondrial (CLS)

## Linked pathways
Glycolysis via Dihydroxyacetone phosphate

## References
PMID 22409430, PMID 22303259, PMID 9628582, PMID 27862469, PMID 14593172, PMID 12897259, PMID 11130712, PMID 14993207, PMID 9085581, PMID 12068104, PMID 10617197